One subsystem of Lactobacillus sp. UMNPBX13 (Tjmoutinho/Lactobacillus), a genome-scale metabolic model of Lactobacillus sp. UMNPBX13: 81 reactions and 54 genes.
The model file names no subsystems; reactions are grouped by the subsystem or pathway that their identifiers have in BiGG, VMH, KEGG or MetaCyc, so a group may be only a fragment of its pathway.

reaction | equation | compartment | EC | gene rule | PMID
hydrogenase (ubiquinone-8: 2 protons) | 2 H+ [cytosol] + H2 [cytosol] + Ubiquinone-8 [cytosol] => 2 H+ [extracellular] + Ubiquinol-8 [cytosol] | several | 1.18.99.1 | 2042034_._3_._peg_._935 | -
L-methionine R-oxide transport via ABC system | H2O [cytosol] + ATP [cytosol] + L-methionine R-oxide [extracellular] => ADP [cytosol] + Phosphate [cytosol] + H+ [cytosol] + L-methionine R-oxide [cytosol] | several | - | (2042034_._3_._peg_._100 or 2042034_._3_._peg_._245) and 2042034_._3_._peg_._243 | -
Lead (Pb+2) ABC transporter | H2O [cytosol] + ATP [cytosol] + Pb [cytosol] => ADP [cytosol] + Phosphate [cytosol] + H+ [cytosol] + Pb [extracellular] | several | - | 2042034_._3_._peg_._114 or 2042034_._3_._peg_._1813 or 2042034_._3_._peg_._226 or 2042034_._3_._peg_._848 | -
glycine transport in/out via proton symport | Glycine [extracellular] + H+ [extracellular] <=> Glycine [cytosol] + H+ [cytosol] | several | 2.A.3.1.- | 2042034_._3_._peg_._1200 or 2042034_._3_._peg_._729 | -
salicin transport via PEP:Pyr PTS | Phosphoenolpyruvate [cytosol] + Salicin [extracellular] <=> Pyruvate [cytosol] + Salicin-6P [cytosol] | several | - | 2042034_._3_._peg_._1066 or 2042034_._3_._peg_._1835 | -
D-glucosamine transport via PEP:Pyr PTS | Phosphoenolpyruvate [cytosol] + GLUM [extracellular] <=> Pyruvate [cytosol] + D-Glucosamine phosphate [cytosol] | several | - | 2042034_._3_._peg_._1066 or 2042034_._3_._peg_._1835 | -
D-fructose transport via PEP:Pyr PTS | Phosphoenolpyruvate [cytosol] + D-Fructose [extracellular] <=> Pyruvate [cytosol] + D-fructose-1-phosphate [cytosol] | several | - | 2042034_._3_._peg_._1066 or 2042034_._3_._peg_._1835 | -
mannitol transport via PEP:Pyr PTS | Phosphoenolpyruvate [cytosol] + D-Mannitol [extracellular] <=> Pyruvate [cytosol] + D-mannitol-1-phosphate [cytosol] | several | - | 2042034_._3_._peg_._1066 or 2042034_._3_._peg_._1835 | -
maltose transport via PEP:Pyr PTS | Phosphoenolpyruvate [cytosol] + Maltose [extracellular] <=> Pyruvate [cytosol] + maltose-6-phosphate [cytosol] | several | - | 2042034_._3_._peg_._1066 or 2042034_._3_._peg_._1835 | -
sucrose transport via PEP:Pyr PTS | Phosphoenolpyruvate [cytosol] + Sucrose [extracellular] <=> Pyruvate [cytosol] + 6-Phosphosucrose [cytosol] | several | - | 2042034_._3_._peg_._1066 or 2042034_._3_._peg_._1835 | -
Galactitol transport via PEP:Pyr PTS | Phosphoenolpyruvate [cytosol] + Dulcose [extracellular] <=> Pyruvate [cytosol] + Galactitol 1-phosphate [cytosol] | several | - | (2042034_._3_._peg_._1066 or 2042034_._3_._peg_._1835) and 2042034_._3_._peg_._379 | -
N-Acetyl-D-glucosamine transport via PEP:Pyr PTS | Phosphoenolpyruvate [cytosol] + N-Acetyl-D-glucosamine [extracellular] <=> Pyruvate [cytosol] + N-Acetyl-D-glucosamine 6-phosphate [cytosol] | several | - | 2042034_._3_._peg_._1066 or 2042034_._3_._peg_._1835 | -
arbutin transport via PEP:Pyr PTS | Phosphoenolpyruvate [cytosol] + Ursin [extracellular] <=> Pyruvate [cytosol] + Arbutin-6P [cytosol] | several | - | 2042034_._3_._peg_._1066 or 2042034_._3_._peg_._1835 | -
D-sorbitol transport via PEP:Pyr PTS | Phosphoenolpyruvate [cytosol] + Sorbitol [extracellular] <=> Pyruvate [cytosol] + Sorbitol 6-phosphate [cytosol] | several | - | 2042034_._3_._peg_._1066 or 2042034_._3_._peg_._1835 | -
D-mannose transport via PEP:Pyr PTS | Phosphoenolpyruvate [cytosol] + D-Mannose [extracellular] <=> Pyruvate [cytosol] + D-mannose-6-phosphate [cytosol] | several | - | 2042034_._3_._peg_._1066 or 2042034_._3_._peg_._1835 | -
D-glucose transport via PEP:Pyr PTS | D-Glucose [extracellular] + Phosphoenolpyruvate [cytosol] <=> Pyruvate [cytosol] + D-glucose-6-phosphate [cytosol] | several | - | 2042034_._3_._peg_._1066 or 2042034_._3_._peg_._1835 | -
trehalose transport via PEP:Pyr PTS | Phosphoenolpyruvate [cytosol] + TRHL [extracellular] <=> Pyruvate [cytosol] + Trehalose 6-phosphate [cytosol] | several | - | 2042034_._3_._peg_._1066 or 2042034_._3_._peg_._1835 | -
cellobiose transport via PEP:Pyr PTS | Phosphoenolpyruvate [cytosol] + CELB [extracellular] <=> Pyruvate [cytosol] + cellobiose 6-phoshate [cytosol] | several | - | 2042034_._3_._peg_._1117 or 2042034_._3_._peg_._506 or 2042034_._3_._peg_._720 | -
Cadmium-translocating P-type ATPase | H2O [cytosol] + ATP [cytosol] + Cd2+ [cytosol] => ADP [cytosol] + Phosphate [cytosol] + H+ [cytosol] + Cd2+ [extracellular] | several | 3.6.3.3, 3.6.3.46, 3.A.3.-.- | 2042034_._3_._peg_._114 or 2042034_._3_._peg_._1813 or 2042034_._3_._peg_._226 or 2042034_._3_._peg_._848 | -
H2Ot5 | H2O [cytosol] => H2O [extracellular] | several | - | - | -
Na+/glutamate symport | L-Glutamate [extracellular] + Na+ [extracellular] <=> L-Glutamate [cytosol] + Na+ [cytosol] | several | - | 2042034_._3_._peg_._1108 | -
4-aminobutyrate/glutamate antiport | L-Glutamate [extracellular] + GABA [cytosol] <=> L-Glutamate [cytosol] + GABA [extracellular] | several | - | 2042034_._3_._peg_._941 or 2042034_._3_._peg_._942 | -
D-gluconate transport via proton symport, reversible | H+ [extracellular] + GLCN [extracellular] <=> H+ [cytosol] + GLCN [cytosol] | several | - | 2042034_._3_._peg_._1595 or 2042034_._3_._peg_._1639 | -
Ammonia transport via diffusion | NH3 [extracellular] <=> NH3 [cytosol] | several | - | 2042034_._3_._peg_._1566 or 2042034_._3_._peg_._401 | -
arginine/ornithine antiporter | L-Arginine [extracellular] + Ornithine [cytosol] <=> L-Arginine [cytosol] + Ornithine [extracellular] | several | - | 2042034_._3_._peg_._1388 or 2042034_._3_._peg_._1533 or 2042034_._3_._peg_._1824 or 2042034_._3_._peg_._1825 or 2042034_._3_._peg_._2085 | -
iron (II) transport via ABC system | H2O [cytosol] + ATP [cytosol] + Fe2+ [extracellular] => ADP [cytosol] + Phosphate [cytosol] + H+ [cytosol] + Fe2+ [cytosol] | several | - | 2042034_._3_._peg_._430 | -
phosphate-transporting ATPase | H2O [cytosol] + ATP [cytosol] + Phosphate [extracellular] <=> ADP [cytosol] + 2 Phosphate [cytosol] + H+ [cytosol] | several | 3.6.3.27, 3.A.1.7.-, 7.3.2.1 | 2042034_._3_._peg_._1999 and 2042034_._3_._peg_._2000 and 2042034_._3_._peg_._2001 and 2042034_._3_._peg_._2002 | -
nonpolar-amino-acid-transporting ATPase | H2O [cytosol] + ATP [cytosol] + L-Methionine [extracellular] => ADP [cytosol] + Phosphate [cytosol] + L-Methionine [cytosol] + H+ [cytosol] | several | 3.6.3.22 | (2042034_._3_._peg_._100 or 2042034_._3_._peg_._245) and 2042034_._3_._peg_._243 | -
cytochrome oxidase bo3 (ubiquinol-8: 2.5 protons) | 0.5 O2 [cytosol] + 2.5 H+ [cytosol] + Ubiquinol-8 [cytosol] => H2O [cytosol] + 2.5 H+ [extracellular] + Ubiquinone-8 [cytosol] | several | - | 2042034_._3_._peg_._934 and 2042034_._3_._peg_._935 | -
zinc transport via ABC system | H2O [cytosol] + ATP [cytosol] + Zn2+ [extracellular] => ADP [cytosol] + Phosphate [cytosol] + Zn2+ [cytosol] + H+ [cytosol] | several | 3.A.1.15.-, 7.2.2.s | 2042034_._3_._peg_._774 | -
D-serine transport via proton symport | H+ [extracellular] + D-Serine [extracellular] <=> H+ [cytosol] + D-Serine [cytosol] | several | 2.A.3.1.- | 2042034_._3_._peg_._1200 or 2042034_._3_._peg_._729 | -
SERt2 | L-Serine [extracellular] + H+ [extracellular] <=> L-Serine [cytosol] + H+ [cytosol] | several | 2.A.42.-.- | 2042034_._3_._peg_._1200 or 2042034_._3_._peg_._729 | -
D-methionine transport via ABC system | H2O [cytosol] + ATP [cytosol] + D-Methionine [extracellular] => ADP [cytosol] + Phosphate [cytosol] + H+ [cytosol] + D-Methionine [cytosol] | several | 7.4.2.j | (2042034_._3_._peg_._100 or 2042034_._3_._peg_._245) and 2042034_._3_._peg_._243 | -
Xanthine ion-coupled transport | H+ [extracellular] + XAN [extracellular] <=> H+ [cytosol] + XAN [cytosol] | several | 2.A.40.-.- | 2042034_._3_._peg_._4 | -
riboflavin transport in via proton symport | H+ [extracellular] + Riboflavin [extracellular] <=> H+ [cytosol] + Riboflavin [cytosol] | several | - | 2042034_._3_._peg_._81 | -
D-alanine transport via proton symport | H+ [extracellular] + D-Alanine [extracellular] <=> H+ [cytosol] + D-Alanine [cytosol] | several | 2.A.3.1.- | (2042034_._3_._peg_._1200 or 2042034_._3_._peg_._729) or (2042034_._3_._peg_._1200 or 2042034_._3_._peg_._729) | -
D-galactose transport in via proton symport | H+ [extracellular] + Galactose [extracellular] <=> H+ [cytosol] + Galactose [cytosol] | several | - | 2042034_._3_._peg_._336 | -
Na+/malate symporter | L-Malate [extracellular] + Na+ [extracellular] <=> L-Malate [cytosol] + Na+ [cytosol] | several | - | 2042034_._3_._peg_._568 | -
Maltose permease MAL31 | H+ [extracellular] + L-Malate [extracellular] <=> H+ [cytosol] + L-Malate [cytosol] | several | 2.A.56.-.- | 2042034_._3_._peg_._568 | -
L-lysine reversible transport via proton symport | L-Lysine [extracellular] + H+ [extracellular] <=> L-Lysine [cytosol] + H+ [cytosol] | several | - | 2042034_._3_._peg_._1629 | -
ATP phosphohydrolase (ferric-ion-transporting) | H2O [cytosol] + ATP [cytosol] + fe3 [extracellular] => ADP [cytosol] + Phosphate [cytosol] + H+ [cytosol] + fe3 [cytosol] | several | 3.6.3.30, 7.2.2.e | - | -
Proton sodium antiport | H+ [cytosol] + Na+ [extracellular] <=> H+ [extracellular] + Na+ [cytosol] | several | - | 2042034_._3_._peg_._792 or 2042034_._3_._peg_._372 or (2042034_._3_._peg_._208 and 2042034_._3_._peg_._372) | -
manganese transport in via proton symport | Mn2+ [extracellular] + H+ [extracellular] => Mn2+ [cytosol] + H+ [cytosol] | several | 2.A.55.-.- | 2042034_._3_._peg_._1572 or 2042034_._3_._peg_._17 | -
cobalt transport in/out via permease (no H+) | Co2+ [cytosol] <=> Co2+ [extracellular] | several | - | 2042034_._3_._peg_._2 | -
L-methionine S-oxide transport via ABC system | H2O [cytosol] + ATP [cytosol] + L-Methionine S-oxide [extracellular] => ADP [cytosol] + Phosphate [cytosol] + H+ [cytosol] + L-Methionine S-oxide [cytosol] | several | - | (2042034_._3_._peg_._100 or 2042034_._3_._peg_._245) and 2042034_._3_._peg_._243 | -
chlorideion transport out via diffusion | Cl- [cytosol] <=> Cl- [extracellular] | several | - | 2042034_._3_._peg_._1988 | -
Transport of a-ketoglutarate, extracellular | 2-Oxoglutarate [extracellular] + H+ [extracellular] <=> 2-Oxoglutarate [cytosol] + H+ [cytosol] | several | 2.A.1.6.- | 2042034_._3_._peg_._568 | -
Mercury (Hg+2) ABC transporter | H2O [cytosol] + ATP [cytosol] + Hg2+ [cytosol] => ADP [cytosol] + Phosphate [cytosol] + H+ [cytosol] + Hg2+ [extracellular] | several | - | 2042034_._3_._peg_._114 or 2042034_._3_._peg_._1813 or 2042034_._3_._peg_._226 or 2042034_._3_._peg_._848 | -
cytochrome oxidase bd (menaquinol-8: 2 protons) | 0.5 O2 [cytosol] + 2 H+ [cytosol] + Menaquinol 8 [cytosol] => H2O [cytosol] + 2 H+ [extracellular] + Menaquinone 8 [cytosol] | several | - | 2042034_._3_._peg_._935 or 2042034_._3_._peg_._934 | -
Hypoxanthine ion-coupled transport | H+ [extracellular] + HYXN [extracellular] <=> H+ [cytosol] + HYXN [cytosol] | several | - | 2042034_._3_._peg_._944 | -
Biotin ABC transporter | H2O [cytosol] + ATP [cytosol] + BIOT [extracellular] => ADP [cytosol] + Phosphate [cytosol] + H+ [cytosol] + BIOT [cytosol] | several | - | 2042034_._3_._peg_._1296 | -
O2 transport via diffusion | O2 [extracellular] <=> O2 [cytosol] | several | - | - | -
Uracil permease | H+ [extracellular] + Uracil [extracellular] <=> H+ [cytosol] + Uracil [cytosol] | several | 2.A.40.-.- | 2042034_._3_._peg_._1838 | -
ATP phosphohydrolase (polar-amino-acid-importing) | H2O [cytosol] + ATP [cytosol] + L-Glutamine [extracellular] => ADP [cytosol] + Phosphate [cytosol] + L-Glutamine [cytosol] + H+ [cytosol] | several | 3.6.3.21, 7.4.2.1 | 2042034_._3_._peg_._1453 | -
Potassium uptake | K+ [extracellular] <=> K+ [cytosol] | several | 1.A.1.-.- | 2042034_._3_._peg_._146 | -
thiamine transport via ABC system | H2O [cytosol] + ATP [cytosol] + Thiamin [extracellular] => ADP [cytosol] + Phosphate [cytosol] + H+ [cytosol] + Thiamin [cytosol] | several | 7.6.2.p | 2042034_._3_._peg_._369 and 2042034_._3_._peg_._370 | -
CO2 transporter via diffusion | CO2 [extracellular] <=> CO2 [cytosol] | several | - | - | -
calcium transport in/out via proton antiporter | Ca2+ [extracellular] + H+ [cytosol] => Ca2+ [cytosol] + H+ [extracellular] | several | 2.A.19.-.- | - | -
spermidine transport via ABC system | H2O [cytosol] + ATP [cytosol] + Spermidine [extracellular] => ADP [cytosol] + Phosphate [cytosol] + H+ [cytosol] + Spermidine [cytosol] | several | 3.6.3.31 | - | -
S-Adenosyl-L-homocysteine transporter | S-Ribosylhomocysteine [extracellular] => S-Ribosylhomocysteine [cytosol] | several | - | - | -
HISt2 | H+ [extracellular] + L-Histidine [extracellular] => H+ [cytosol] + L-Histidine [cytosol] | several | - | - | -
L-tryptophan transport in via proton symport | L-Tryptophan [extracellular] + H+ [extracellular] => L-Tryptophan [cytosol] + H+ [cytosol] | several | 2.A.3.1.- | - | -
Branched chain amino acid:H+ symporter (Leucine) | H+ [extracellular] + L-Leucine [extracellular] => H+ [cytosol] + L-Leucine [cytosol] | several | - | - | -
Octadecanoate transport via proton symport | H+ [extracellular] + ocdca [extracellular] => H+ [cytosol] + ocdca [cytosol] | several | - | - | -
Guanosine ion-coupled transport | H+ [extracellular] + Guanosine [extracellular] => H+ [cytosol] + Guanosine [cytosol] | several | - | - | -
Branched chain amino acid:H+ symporter (Isoleucine) | H+ [extracellular] + L-Isoleucine [extracellular] => H+ [cytosol] + L-Isoleucine [cytosol] | several | - | - | -
NADP transporter | NADP [extracellular] => NADP [cytosol] | several | - | - | -
4-Hydroxybenzoate transport via proton symport | H+ [extracellular] + 4-Hydroxybenzoate [extracellular] => H+ [cytosol] + 4-Hydroxybenzoate [cytosol] | several | - | - | -
sulfate transport in via proton symport | Sulfate [extracellular] + H+ [extracellular] => Sulfate [cytosol] + H+ [cytosol] | several | 2.A.53.-.- | - | -
NADH dehydrogenase (demethylmenaquinone-8 & 2.8 protons) | NAD [cytosol] + 2.8 H+ [extracellular] + 2-Demethylmenaquinol 8 [cytosol] => NADH [cytosol] + 3.8 H+ [cytosol] + 2-Demethylmenaquinone 8 [cytosol] | several | 1.6.5.3 | - | -
PHEt6 | L-Phenylalanine [extracellular] + H+ [extracellular] => L-Phenylalanine [cytosol] + H+ [cytosol] | several | 2.A.3.1.- | - | -
Heme transport via ABC system | H2O [cytosol] + ATP [cytosol] + Heme [extracellular] => ADP [cytosol] + Phosphate [cytosol] + Heme [cytosol] + H+ [cytosol] | several | - | - | -
Menaquinone transport | Menaquinone 7 [extracellular] => Menaquinone 7 [cytosol] | several | - | - | -
TYRt6 | H+ [extracellular] + L-Tyrosine [extracellular] => H+ [cytosol] + L-Tyrosine [cytosol] | several | 2.A.3.1.- | - | -
CoA transporter | CoA [extracellular] => CoA [cytosol] | several | - | - | -
L-valine transport in via proton symport | H+ [extracellular] + L-Valine [extracellular] => H+ [cytosol] + L-Valine [cytosol] | several | - | - | -
folate transport via proton simport | H+ [extracellular] + Folate [extracellular] => H+ [cytosol] + Folate [cytosol] | several | - | - | -
Copper transport via ABC system | H2O [cytosol] + ATP [cytosol] + Cu2+ [extracellular] => ADP [cytosol] + Phosphate [cytosol] + Cu2+ [cytosol] + H+ [cytosol] | several | - | 2042034_._3_._peg_._114 or 2042034_._3_._peg_._1813 or 2042034_._3_._peg_._226 or 2042034_._3_._peg_._848 | -
Copper-transporting ATPase | H2O [cytosol] + ATP [cytosol] + Cu2+ [cytosol] => ADP [cytosol] + Phosphate [cytosol] + Cu2+ [extracellular] + H+ [cytosol] | several | 3.6.3.-, 3.6.3.4, 3.A.3.-.- | 2042034_._3_._peg_._114 or 2042034_._3_._peg_._1813 or 2042034_._3_._peg_._226 or 2042034_._3_._peg_._848 | -
Mg2+-importing ATPase | H2O [cytosol] + ATP [cytosol] + Mg [extracellular] => ADP [cytosol] + Phosphate [cytosol] + H+ [cytosol] + Mg [cytosol] | several | 3.6.3.2, 7.2.2.m | - | -
magnesium transport in/out via permease (no H+) | Mg [cytosol] <=> Mg [extracellular] | several | 1.A.35.-.- | 2042034_._3_._peg_._2 | -

Subsystem: Transport